HalomonasProkkamodelV1 (EnuhBlaise/Halomonas-elongata-Genome-Scale-Model): Nucleotides and nucleic acids
Organism: an organism or community that the file does not name
3 reactions and 5 genes.
The model file names no subsystems; reactions are grouped by the subsystem or pathway that their identifiers have in BiGG, VMH, KEGG or MetaCyc, so a group may be only a fragment of its pathway.

1. Phosphoribosylformylglycinamidine synthase (PRFGS_1), EC 6.3.5.3
   ATP + N2-Formyl-N1-(5-phospho-D-ribosyl)glycinamide + L-Glutamine + H2O → ADP + 2-(Formamido)-N1-(5-phospho-D-ribosyl)acetamidine + L-Glutamate + 2 H+ + Phosphate  (cytosol)
   Genes: JKPJFFLP_03402 and JKPJFFLP_03403 and JKPJFFLP_03404

2. Phosphoribosylaminoimidazole synthetase (PRAIS_1), EC 6.3.3.1
   ATP + 2-(Formamido)-N1-(5-phospho-D-ribosyl)acetamidine → ADP + 5-amino-1-(5-phospho-D-ribosyl)imidazole + H+ + Phosphate  (cytosol)
   Genes: JKPJFFLP_03400

3. Uricase (URIC), EC 1.7.3.3
   2 H2O + O2 + Urate → Allantoin + CO2 + Hydrogen peroxide  (cytosol)
   Genes: JKPJFFLP_01055

Genes: JKPJFFLP_03400, JKPJFFLP_03402, JKPJFFLP_03403, JKPJFFLP_03404, JKPJFFLP_01055